mmc1iAF (jimkell/mostSandbox): Exchange and demand reactions
Organism: an organism or community that the file does not name
263 reactions.

Boundary reactions, extracellular, leaves the system: poly gamma glutamic acid (C5H7O)n; L Gulono 1,4 lactone; Heme_C34H30FeN4O4; Urea_CH4N2O; 3 aminobutanoic acid; Thiamin_C12H17N4OS; D Allose; D Sorbitol; 2 Deoxy D glucose 6 phosphate; Maltose_C12H22O11; Propanoate_C3H5O2; D O Phosphoserine; dTMP_C10H14N2O8P; 6 Deoxy L galactose; (R,R) Butane 2,3 diol; ala L glu L; chromate_H2O4Cr; D Arabinose; D Glucose 6 phosphate; D Glucosamine; gly pro L; D Serine; MOPS_C7H14NO4S; Arbutin_C12H16O7; Cytidine_C9H13N3O5; Deoxyribose_C5H10O4; Lanthionine_C6H10N2O4S; D Ribose; AMP_C10H13N5O7P; Salicyl alcohol; ethanesulfonate_C2H5O3S; Sucrose_C12H22O11; 3' AMP; p Benzenediol; L Glucitol; Xanthosine_C10H12N4O6; D Galactose; L Ornithine; D Glucose 1 phosphate; Melibiose_C12H22O11; L Citrulline; Glycerol_C3H8O3; Galactitol_C6H14O6; 5 Methylthio D ribose; D Methionine; Ethanolamine_C2H8NO; Guanosine_C10H13N5O5; Pyrophosphate_H2O7P2; D Mannose; Citrate_C6H5O7; Mannitol_C6H14O6; Phenethylamine_C8H12N; Arsenite_H3O3As; Raffinose_C18H32O16; 4 Aminobutanoate; D Glucarate; GMP_C10H13N5O8P; D Xylose; Ferroxamine_C25H46FeN6O8; L Djenkolic acid; gamma butyrobetaine; 6 Phospho D gluconate; ARSENOBETAINE_C5H11O2As; Phenylacetaldehyde_C8H8O; Methanesulfonic acid; 3' CMP; Triphosphate_HO10P3; myo Inositol; meso Tartaric acid; 3 Phospho D glycerate; (R) Malate; Lipoate_C8H13O2S2; 2 Hydroxyethanesulfonate; Butyro betaine; L Asparagine; D fructose 6 phosphate; Phosphoenolpyruvate_C3H3O6P; Ala His; Palatinose_C12H22O11; D Galactarate; Guanine_C5H5N5O; Salicin_C13H18O7; Salicylate_C7H5O3; Cellobiose_C12H22O11; Acetamide_C2H5NO; Putrescine_C4H14N2; L Homoserine; 2',3' Cyclic AMP; gly glu L; L Cysteine; Formate_CHO2; Pyruvate_C3H3O3; gly asn L; (S)(+) Allantoin; Folate_C19H17N7O6; Nitrate_NO3; L Glutamine; N Acetyl D mannosamine; 2 Phosphoglycolate; L Cysteate; L Rhamnose; Biotin_C10H15N2O3S; Riboflavin_C17H20N4O6; Thiamin monophosphate; UMP_C9H12N2O9P; Adenosine 2' phosphate; 2 (beta D Glucosyl) sn glycerol; met L ala L; Uridine 2' phosphate; D Mannose 1 phosphate; beta Alanine; Dextrin_C36H62O31; L Carnitine; Choline_C5H14NO; Cob(II)alamin_C62H89CoN13O14P; CMP_C9H13N3O8P; 2',3' Cyclic UMP; D Mannose 6 phosphate; gly asp L; D Glucuronate; Fumarate_C4H2O4; (S) Lactate; Succinate_C4H4O4; D Alanine; D Fructose; Thioglycolate_C2H3O2S; Maltotriose_C18H32O16; Acetoacetate_C4H5O3; Trimetaphosphate_O9P3; Ferrichrome_C27H45FeN9O12; Vitamin B12; D Glutamate; Acetate_C2H3O2; Glyoxylate_C2HO3; 2 Dehydro 3 deoxy D gluconate; Puromycin_C22H30N7O5; Nitrite_NO2; 2 Oxoglutarate; N Acetylneuraminate; Xanthine_C5H4N4O2; Cytosine_C4H5N3O; Nickel_Ni; Ethanolamine phosphate; Gly Met; ala L Thr L; Adenine_C5H5N5; Choline phosphate; Glycerone_C3H6O3; Hydrogen sulfide; Taurine_C2H7NO3S.

Boundary reactions, extracellular, leaves the system: phosphoserine_C3H7NO6P; D Glucosamine 6 phosphate; Gly Gln; Chorismate_C10H8O6; Ala Leu; Cytidine 2' phosphate; butanesulfonate_C4H9O3S; Carbamoyl phosphate_CH3NO5P; L Arabitol; 3' UMP; L Sorbose; 2',3' Cyclic CMP; Urate_C5H4N4O3; Sulfoacetate_C2H2O5S; L alanylglycine; Arsenic acid; D Galacturonate; Lactose_C12H22O11; Crotono betaine; sn Glycerol 3 phosphate; 2 Phospho D glycerate; Betaine_C5H11NO2; Antimonite_Sb; L Threonine O 3 phosphate; Ethanol_C2H6O; Glycolate_C2H3O3; Glycogen_C30H52O26; ala L asp L; D Gluconic acid; alpha,alpha Trehalose; (S) Malate; N Acetyl D glucosamine; L Arabinose; L Arginine phosphate; Stachydrine_C7H13NO2; Guanosine 3' phosphate; Ectoine_C6H10N2O2; Lead_Pb; Cys Gly; Choline sulfate; Ala Gln; beta Methylglucoside; hexanesulfonate_C6H13O3S; 4-Hydroxyphenylacetate_C8H7O3; N Acetyl D galactosamine; Stachyose_C24H42O21; Butanoic acid; Oxalate_C2O4; (R,R) Tartaric acid; N Acetyl L glutamate; 4 Hydroxybenzoate; 3',5' Cyclic AMP; myo Inositol hexakisphosphate; Thiosulfate_O3S2; 2 Oxobutanoate; Cystathionine_C7H14N2O4S; Glutathione_C10H16N3O6S; Diacetyl_C4H6O2; Agmatine_C5H16N4; Acetoin_C4H8O2; Tyramine_C8H12NO; 4 Hydroxyphenylacetaldehyde.

Boundary reactions, cytosol, leaves the system: poly gamma glutamic acid (C5H7O)n; Biomass.

Boundary reactions, extracellular, both ways: Chloride_Cl; Hypoxanthine_C5H4N4O; H2O_H2O; Pantothenate_C9H16NO5; L Glutamate; Uracil_C4H4N2O2; L Aspartate; Orthophosphate_HO4P; L Alanine; Fe2+_Fe; Manganese_Mn; L Histidine; L Serine; H+_H; L Cystine; L Proline; Glycine_C2H5NO2; Copper2_Cu; L Arginine; Molybdate_H2MoO4; Hg2+_Hg; Nicotinate_C6H4NO2; Adenosine_C10H13N5O4; Fe3+_Fe; Uridine_C9H12N2O6; Sodium_Na; L Isoleucine; L Tyrosine; Thymidine_C10H14N2O5; Deoxycytidine_C9H13N3O4; ca2_Ca; D Glucose; L Methionine; Sulfate_O4S; L Valine; L Threonine; NH3_H4N; L Tryptophan; L Lysine; Magnesium_Mg; Zinc_Zn; Cobalt_Co; Deoxyadenosine_C10H13N5O3; L Leucine; Oxygen_O2; CO2_CO2; Potassium_K; Inosine_C10H12N4O5; L Phenylalanine.